Sphingolipid metabolism in Mus musculus (part 2 of 2)
Subsystem of Mus musculus (SchroederLabWSU/ecMMU1868-TPS), a genome-scale metabolic model of Mus musculus. It holds 237 reactions and 123 genes.

reaction | equation | compartment | EC | gene rule | PMID
Sphingosine 1-phosphate phosphatase | Water + Sphingosine 1-Phosphate → Orthophosphate + Sphingosine | cytoplasm | 3.1.3.4 | Plpp1 | -
Sphingosine kinase | Adenosine Triphosphate + Sphingosine → Adenosine Diphosphate + Proton + Sphingosine 1-Phosphate | cytoplasm | 2.7.1.91 | Sphk1 | -
Sphingosine 1-phosphate phosphatase | Water + Sphingosine 1-Phosphate → Orthophosphate + Sphingosine | cytoplasm | 3.1.3.4 | Lpin2 | -
Sphingosine 1-phosphate phosphatase | Water + Sphingosine 1-Phosphate → Orthophosphate + Sphingosine | cytoplasm | 3.1.3.4 | Lpin1 | -
Sphingosine 1-phosphate phosphatase | Water + Sphingosine 1-Phosphate → Orthophosphate + Sphingosine | cytoplasm | 3.1.3.4 | Lpin3 | -
Sphingosine 1-phosphate phosphatase | Water + Sphingosine 1-Phosphate → Orthophosphate + Sphingosine | cytoplasm | 3.1.3.4 | Plpp2 | -
Sphingosine 1-phosphate phosphatase | Water + Sphingosine 1-Phosphate → Orthophosphate + Sphingosine | cytoplasm | 3.1.3.4 | Plpp3 | -
Sphinganine-1-phosphate palmitaldehyde-lyase Sphingolipid metabolism EC:4.1.2.27 | Sphingosine 1-Phosphate → Hexadecenal + Ethanolamine Phosphate | cytoplasm | - | Sgpl1 | -
Hexadecanal:NADP+ delta2-oxidoreductase EC:1.3.1.27 | Hexadecenal + Proton + Nicotinamide Adenine Dinucleotide Phosphate - Reduced → Hexadecanal + Nicotinamide Adenine Dinucleotide Phosphate | cytoplasm | - | - | -
Sphinganine phosphate lyase | Ethanolamine Phosphate + Hexadecanal → (2S,3R)-2-Azaniumyl-3-Hydroxyoctadecyl Phosphate | cytoplasm | 4.1.2.27 | Sgpl1 | -
Sphinganine 1-phosphate phosphatase | Water + (2S,3R)-2-Azaniumyl-3-Hydroxyoctadecyl Phosphate → Orthophosphate + Sphinganine | cytoplasm | 3.1.3.-, 3.1.3.4 | Plpp1 | -
Dihydrosphingosine N-acyltransferase | R Total Coenzyme A + Sphinganine → Coenzyme A + Dihydroceramide + Proton | cytoplasm | - | - | -
Sphingolipid long chain base kinase  sphinganine | Adenosine Triphosphate + Sphinganine → Adenosine Diphosphate + Proton + (2S,3R)-2-Azaniumyl-3-Hydroxyoctadecyl Phosphate | cytoplasm | 2.7.1.91 | Sphk2 | -
Sphinganine 1-phosphate phosphatase | Water + (2S,3R)-2-Azaniumyl-3-Hydroxyoctadecyl Phosphate → Orthophosphate + Sphinganine | cytoplasm | 3.1.3.-, 3.1.3.4 | Sgpp1 | -
Sphingolipid long chain base kinase  sphinganine | Adenosine Triphosphate + Sphinganine → Adenosine Diphosphate + Proton + (2S,3R)-2-Azaniumyl-3-Hydroxyoctadecyl Phosphate | cytoplasm | 2.7.1.91 | Sphk1 | -
Sphinganine 1-phosphate phosphatase | Water + (2S,3R)-2-Azaniumyl-3-Hydroxyoctadecyl Phosphate → Orthophosphate + Sphinganine | cytoplasm | 3.1.3.-, 3.1.3.4 | Plpp2 | -
Sphinganine 1-phosphate phosphatase | Water + (2S,3R)-2-Azaniumyl-3-Hydroxyoctadecyl Phosphate → Orthophosphate + Sphinganine | cytoplasm | 3.1.3.-, 3.1.3.4 | Plpp3 | -
Sphinganine 1-phosphate phosphatase | Water + (2S,3R)-2-Azaniumyl-3-Hydroxyoctadecyl Phosphate → Orthophosphate + Sphinganine | cytoplasm | 3.1.3.-, 3.1.3.4 | Sgpp2 | -
Ceramide Glucosyltransferase | N-Acylsphingosine + Uridine-5'-Diphosphate-Glucose → D-Glucosyl-N-Acylsphingosine + Proton + Uridine Diphosphate | cytoplasm | - | Ugcg | -
Glucosylceramidase | D-Glucosyl-N-Acylsphingosine + Water → N-Acylsphingosine + D-Glucose | cytoplasm | - | Gba1 | -
Phosphatidate Phosphatase | Ceramide 1-Phosphate + Water → N-Acylsphingosine + Orthophosphate | cytoplasm | - | Plpp3 | -
Phosphatidate Phosphatase | Ceramide 1-Phosphate + Water → N-Acylsphingosine + Orthophosphate | cytoplasm | - | Plpp4 | -
Phosphatidate Phosphatase | Ceramide 1-Phosphate + Water → N-Acylsphingosine + Orthophosphate | cytoplasm | - | Lpin2 | -
Phosphatidate Phosphatase | Ceramide 1-Phosphate + Water → N-Acylsphingosine + Orthophosphate | cytoplasm | - | Plppr2 | -
Phosphatidate Phosphatase | Ceramide 1-Phosphate + Water → N-Acylsphingosine + Orthophosphate | cytoplasm | - | Plppr4 | -
Phosphatidate Phosphatase | Ceramide 1-Phosphate + Water → N-Acylsphingosine + Orthophosphate | cytoplasm | - | Plppr3 | -
Phosphatidate Phosphatase | Ceramide 1-Phosphate + Water → N-Acylsphingosine + Orthophosphate | cytoplasm | - | Lpin3 | -
Phosphatidate Phosphatase | Ceramide 1-Phosphate + Water → N-Acylsphingosine + Orthophosphate | cytoplasm | - | Lpin1 | -
Phosphatidate Phosphatase | Ceramide 1-Phosphate + Water → N-Acylsphingosine + Orthophosphate | cytoplasm | - | Plpp2 | -
Phosphatidate Phosphatase | Ceramide 1-Phosphate + Water → N-Acylsphingosine + Orthophosphate | cytoplasm | - | Plpp5 | -
Sphingomyelin Phosphodiesterase | Water + Sphingomyelin → Choline Phosphate + N-Acylsphingosine + Proton | cytoplasm | - | Smpd2 | -
Sphingomyelin Phosphodiesterase | Water + Sphingomyelin → Choline Phosphate + N-Acylsphingosine + Proton | cytoplasm | - | Smpd4 | -
Sphingomyelin Phosphodiesterase | Water + Sphingomyelin → Choline Phosphate + N-Acylsphingosine + Proton | cytoplasm | - | Smpd1 | -
Sphingomyelin Phosphodiesterase | Water + Sphingomyelin → Choline Phosphate + N-Acylsphingosine + Proton | cytoplasm | - | Enpp7 | -
N-acetylgalactosaminidase, beta- | Beta-GalNac-Globoside + Proton + Uridine Diphosphate → Globoside + Uridine-5'-Diphosphate-N-Acetyl-D-Galactosamine | lysosome | - | - | -
N-acetylgalactosaminidase, alpha- | Alpha-GalNac-Globoside + Proton + Uridine Diphosphate → Globoside + Uridine-5'-Diphosphate-N-Acetyl-D-Galactosamine | lysosome | - | Naga | -
Sialidase, Cytosol (Neu2) | N-Acetylneuraminosyl-D-Galactosyl-N-Acetyl-D-Galactosaminyl-(N-Acetylneuraminosyl)-D-Galactosyl-D-Glucosylceramide Dianion + Water → N-Acetylneuraminate + Ganglioside Gm1 | cytoplasm | - | Neu2 | -
Sialidase, Cytosol (Neu2) | Ganglioside Gm1 + Water → N-Acetylneuraminate + Gibberellin A1 | cytoplasm | - | Neu2 | -
Sialidase, Cytosol (Neu2) | Gt1B + Water → N-Acetylneuraminate + Gd1B | cytoplasm | - | Neu2 | -
Sialidase, Cytosol (Neu2) | Gd1B + Water → N-Acetylneuraminate + Ganglioside Gm1 | cytoplasm | - | Neu2 | -
Sialidase, Cytosol (Neu2) | N-Acetyl-Beta-D-Galactosaminyl-(1->4)-[Alpha-N-Acetylneuraminosyl-(2->3)]-Beta-D-Galactosyl-Beta-D-Glucosyl-(1<->1)-Ceramide Anion + Water → N-Acetylneuraminate + Gibberellin A2 | cytoplasm | - | Neu2 | -
Sialidase, Plasma Membrane (Neu3) | Gd1C + Water → N-Acetylneuraminate + Gm1B | extracellular | - | - | -
Sialidase, Plasma Membrane (Neu3) | Gm1B + Water → N-Acetylneuraminate + Gibberellin A1 | extracellular | - | Neu3 | -
Sialidase, Plasma Membrane (Neu3) | N-Acetylneuraminosyl-D-Galactosyl-N-Acetyl-D-Galactosaminyl-(N-Acetylneuraminosyl)-D-Galactosyl-D-Glucosylceramide Dianion + Water → N-Acetylneuraminate + Ganglioside Gm1 | extracellular | - | Neu3 | -
Sialidase, Plasma Membrane (Neu3) | Gq1B + Water → N-Acetylneuraminate + Gt1B | extracellular | - | Neu3 | -
Sialidase, Plasma Membrane (Neu3) | Gt1B + Water → N-Acetylneuraminate + Gd1B | extracellular | - | Neu3 | -
Sialidase, Plasma Membrane (Neu3) | Gd1B + Water → N-Acetylneuraminate + Ganglioside Gm1 | extracellular | - | Neu3 | -
Sialidase, Plasma Membrane (Neu3) | GalNac-Beta1->4(Neuac-Alpha2->8Neuac2->3)Gal-Beta1->4Glc-Beta1->1'Cer + Water → N-Acetylneuraminate + N-Acetyl-Beta-D-Galactosaminyl-(1->4)-[Alpha-N-Acetylneuraminosyl-(2->3)]-Beta-D-Galactosyl-Beta-D-Glucosyl-(1<->1)-Ceramide Anion | extracellular | - | Neu3 | -
Hexosaminidase A, Plasma Membrane | N-Acetyl-Beta-D-Galactosaminyl-(1->4)-[Alpha-N-Acetylneuraminosyl-(2->3)]-Beta-D-Galactosyl-Beta-D-Glucosyl-(1<->1)-Ceramide Anion + Water → N-Acetyl-D-Galactosamine + Alpha-N-Acetylneuraminosyl-(2->3)-Beta-D-Galactosyl-(1->4)-Beta-D-Glucosylceramide | extracellular | - | Hexa and Hexb and Gm2a | -
Sialidase, Plasma Membrane (Neu3) | Alpha-N-Acetylneuraminosyl-(2->3)-Beta-D-Galactosyl-(1->4)-Beta-D-Glucosylceramide + Water → N-Acetylneuraminate + Galactosyl Glucosyl Ceramide | extracellular | - | Neu3 | -
Beta-Galactosidase, Plasma Membrane | Galactosyl Glucosyl Ceramide + Water → D-Galactose + D-Glucosyl-N-Acylsphingosine | extracellular | - | Glb1 | -
Beta-Glucosidase, Plasma Membrane (Gba2) | D-Glucosyl-N-Acylsphingosine + Water → N-Acylsphingosine + D-Glucose | extracellular | - | Gba2 | -
Alpha-N-Acetylneuraminate Alpha-2, 8-Sialyltransferase | Cytidine-5'-Monophosphate-N-Acetyl-Beta-Neuraminate + Alpha-N-Acetylneuraminosyl-(2->3)-Beta-D-Galactosyl-(1->4)-Beta-D-Glucosylceramide → Cytidine 5'-Monophosphate + Gd3 + Proton | extracellular | - | St8sia4 | -
Sialidase, Plasma Membrane (Neu3) | Gd3 + Water → N-Acetylneuraminate + Alpha-N-Acetylneuraminosyl-(2->3)-Beta-D-Galactosyl-(1->4)-Beta-D-Glucosylceramide | extracellular | - | Neu3 | -
Sialidase, Nucleus (Neu3 Or Neu1) | N-Acetylneuraminosyl-D-Galactosyl-N-Acetyl-D-Galactosaminyl-(N-Acetylneuraminosyl)-D-Galactosyl-D-Glucosylceramide Dianion + Water → N-Acetylneuraminate + Ganglioside Gm1 | nucleus | - | Neu3 | -
Sialidase, Nucleus (Neu3 Or Neu1) | N-Acetylneuraminosyl-D-Galactosyl-N-Acetyl-D-Galactosaminyl-(N-Acetylneuraminosyl)-D-Galactosyl-D-Glucosylceramide Dianion + Water → N-Acetylneuraminate + Ganglioside Gm1 | nucleus | - | Neu1 | -
Sphingoid base phosphate phosphatase  sphinganine 1 phosphatase   endoplasmic reticulum | Water + (2S,3R)-2-Azaniumyl-3-Hydroxyoctadecyl Phosphate → Orthophosphate + Sphinganine | endoplasmic_reticulum | 3.1.3.-, 3.1.3.4 | Sgpp1 | -
Sphingoid base-phosphate phosphatase (sphinganine 1-phosphatase), endoplasmic reticulum | Water + Sphingosine 1-Phosphate → Orthophosphate + Sphingosine | endoplasmic_reticulum | 3.1.3.4 | Sgpp1 | -
Serine C palmitoyltransferase | Proton + Palmitoyl Coenzyme A (N-C16:0 Coenzyme A) + L-Serine → (2S)-1-Hydroxy-3-Oxooctadecan-2-Aminium + Carbon Dioxide + Coenzyme A | cytoplasm | 2.3.1.50 | Sptlc1 and Sptlc2 and Sptlc3 | -
3 Dehydrosphinganine reductase | (2S)-1-Hydroxy-3-Oxooctadecan-2-Aminium + Proton + Nicotinamide Adenine Dinucleotide Phosphate - Reduced → Nicotinamide Adenine Dinucleotide Phosphate + Sphinganine | cytoplasm | 1.1.1.102 | Kdsr | -
Sphingosine-1-phosphate lyase | Water + Sphingosine 1-Phosphate → Ethanolamine Phosphate + Proton + Hexadecanoate (N-C16:0) | endoplasmic_reticulum | - | Sgpl1 | -
Sphingomyelin phosphodiesterase 3, neutral membrane (neutral sphingomyelinase II) | Water + Sphingomyelin → Choline Phosphate + N-Acylsphingosine + Proton | Golgi | - | Smpd3 | -
Sphingomyelin phosphodiesterase 3, neutral membrane (neutral sphingomyelinase II) | Water + Sphingomyelin → Choline Phosphate + N-Acylsphingosine + Proton | Golgi | - | Enpp7 | -
Sphingomyelin phosphodiesterase 3, neutral membrane (neutral sphingomyelinase II) | Water + Sphingomyelin → Choline Phosphate + N-Acylsphingosine + Proton | Golgi | - | Smpd4 | -
Sphingomyelin phosphodiesterase 3, neutral membrane (neutral sphingomyelinase II) | Water + Sphingomyelin → Choline Phosphate + N-Acylsphingosine + Proton | lysosome | - | Smpd3 | -
Sphingomyelin phosphodiesterase 3, neutral membrane (neutral sphingomyelinase II) | Water + Sphingomyelin → Choline Phosphate + N-Acylsphingosine + Proton | lysosome | - | Smpd1 | -
Sphingomyelinase | Water + Sphingosylphosphorylcholine → Choline Phosphate + Proton + Sphingosine | cytoplasm | - | Smpd2 | -
Sphingosine Kinase 1 | Adenosine Triphosphate + Phytosphingosine → Adenosine Diphosphate + Proton + Phytosphingosine-1-Phosphate | cytoplasm | - | Sphk1 | -
Sphingosine-1-Phosphate Lyase 1 (Phytosphingosine-1-Phosphate, Cytosol) | Phytosphingosine-1-Phosphate → Ethanolamine Phosphate + 2-Hydroxyhexadecanal | cytoplasm | - | - | -
Sphingosine Kinase 2 | Adenosine Triphosphate + Sphingosine → Adenosine Diphosphate + Proton + Sphingosine 1-Phosphate | nucleus | - | Sphk2 | -
Sphingosine Kinase 2 | Adenosine Triphosphate + Sphinganine → Adenosine Diphosphate + Proton + (2S,3R)-2-Azaniumyl-3-Hydroxyoctadecyl Phosphate | nucleus | - | Sphk2 | -
Neutral Sphingomyelinase | Water + Sphingomyelin → Choline Phosphate + N-Acylsphingosine + Proton | nucleus | - | Smpd3 | -
Ceramide glucosyltransferase | N-Acylsphingosine + Uridine-5'-Diphosphate-Glucose → D-Glucosyl-N-Acylsphingosine + Proton + Uridine Diphosphate | endoplasmic_reticulum | - | Ugcg | -
HMR 0765 | D-Glucosyl-N-Acylsphingosine + Uridine-5'-Diphosphate-D-Galactose → Galactosyl Glucosyl Ceramide + Proton + Uridine Diphosphate | endoplasmic_reticulum | - | Glt8d1 | -
HMR 0765 | D-Glucosyl-N-Acylsphingosine + Uridine-5'-Diphosphate-D-Galactose → Galactosyl Glucosyl Ceramide + Proton + Uridine Diphosphate | endoplasmic_reticulum | - | B4galt2 | -
HMR 0765 | D-Glucosyl-N-Acylsphingosine + Uridine-5'-Diphosphate-D-Galactose → Galactosyl Glucosyl Ceramide + Proton + Uridine Diphosphate | endoplasmic_reticulum | - | A4gnt | -
HMR 0765 | D-Glucosyl-N-Acylsphingosine + Uridine-5'-Diphosphate-D-Galactose → Galactosyl Glucosyl Ceramide + Proton + Uridine Diphosphate | endoplasmic_reticulum | - | B4galt6 | -
HMR 0765 | D-Glucosyl-N-Acylsphingosine + Uridine-5'-Diphosphate-D-Galactose → Galactosyl Glucosyl Ceramide + Proton + Uridine Diphosphate | endoplasmic_reticulum | - | Pigz | -
HMR 0765 | D-Glucosyl-N-Acylsphingosine + Uridine-5'-Diphosphate-D-Galactose → Galactosyl Glucosyl Ceramide + Proton + Uridine Diphosphate | endoplasmic_reticulum | - | Glt8d2 | -
HMR 0765 | D-Glucosyl-N-Acylsphingosine + Uridine-5'-Diphosphate-D-Galactose → Galactosyl Glucosyl Ceramide + Proton + Uridine Diphosphate | endoplasmic_reticulum | - | B4galt4 | -
HMR 0765 | D-Glucosyl-N-Acylsphingosine + Uridine-5'-Diphosphate-D-Galactose → Galactosyl Glucosyl Ceramide + Proton + Uridine Diphosphate | endoplasmic_reticulum | - | Gcnt7 | -
HMR 0765 | D-Glucosyl-N-Acylsphingosine + Uridine-5'-Diphosphate-D-Galactose → Galactosyl Glucosyl Ceramide + Proton + Uridine Diphosphate | endoplasmic_reticulum | - | Stt3a | -
HMR 0765 | D-Glucosyl-N-Acylsphingosine + Uridine-5'-Diphosphate-D-Galactose → Galactosyl Glucosyl Ceramide + Proton + Uridine Diphosphate | endoplasmic_reticulum | - | Uggt1 | -
HMR 0765 | D-Glucosyl-N-Acylsphingosine + Uridine-5'-Diphosphate-D-Galactose → Galactosyl Glucosyl Ceramide + Proton + Uridine Diphosphate | endoplasmic_reticulum | - | B4galnt3 | -
HMR 0765 | D-Glucosyl-N-Acylsphingosine + Uridine-5'-Diphosphate-D-Galactose → Galactosyl Glucosyl Ceramide + Proton + Uridine Diphosphate | endoplasmic_reticulum | - | B4galt7 | -
HMR 0765 | D-Glucosyl-N-Acylsphingosine + Uridine-5'-Diphosphate-D-Galactose → Galactosyl Glucosyl Ceramide + Proton + Uridine Diphosphate | endoplasmic_reticulum | - | Pigm | -
HMR 0765 | D-Glucosyl-N-Acylsphingosine + Uridine-5'-Diphosphate-D-Galactose → Galactosyl Glucosyl Ceramide + Proton + Uridine Diphosphate | endoplasmic_reticulum | - | Ogt | -
HMR 0765 | D-Glucosyl-N-Acylsphingosine + Uridine-5'-Diphosphate-D-Galactose → Galactosyl Glucosyl Ceramide + Proton + Uridine Diphosphate | endoplasmic_reticulum | - | Gbgt1 | -
HMR 0765 | D-Glucosyl-N-Acylsphingosine + Uridine-5'-Diphosphate-D-Galactose → Galactosyl Glucosyl Ceramide + Proton + Uridine Diphosphate | endoplasmic_reticulum | - | B3gnt7 | -
HMR 0765 | D-Glucosyl-N-Acylsphingosine + Uridine-5'-Diphosphate-D-Galactose → Galactosyl Glucosyl Ceramide + Proton + Uridine Diphosphate | endoplasmic_reticulum | - | B4galt5 | -
HMR 0765 | D-Glucosyl-N-Acylsphingosine + Uridine-5'-Diphosphate-D-Galactose → Galactosyl Glucosyl Ceramide + Proton + Uridine Diphosphate | endoplasmic_reticulum | - | B4galt3 | -
HMR 0765 | D-Glucosyl-N-Acylsphingosine + Uridine-5'-Diphosphate-D-Galactose → Galactosyl Glucosyl Ceramide + Proton + Uridine Diphosphate | endoplasmic_reticulum | - | B3galt2 | -
HMR 0765 | D-Glucosyl-N-Acylsphingosine + Uridine-5'-Diphosphate-D-Galactose → Galactosyl Glucosyl Ceramide + Proton + Uridine Diphosphate | endoplasmic_reticulum | - | B3galnt2 | -
HMR 0765 | D-Glucosyl-N-Acylsphingosine + Uridine-5'-Diphosphate-D-Galactose → Galactosyl Glucosyl Ceramide + Proton + Uridine Diphosphate | endoplasmic_reticulum | - | Poglut1 | -
HMR 0765 | D-Glucosyl-N-Acylsphingosine + Uridine-5'-Diphosphate-D-Galactose → Galactosyl Glucosyl Ceramide + Proton + Uridine Diphosphate | endoplasmic_reticulum | - | Stt3b | -
HMR 0765 | D-Glucosyl-N-Acylsphingosine + Uridine-5'-Diphosphate-D-Galactose → Galactosyl Glucosyl Ceramide + Proton + Uridine Diphosphate | endoplasmic_reticulum | - | Pigv | -
HMR 0765 | D-Glucosyl-N-Acylsphingosine + Uridine-5'-Diphosphate-D-Galactose → Galactosyl Glucosyl Ceramide + Proton + Uridine Diphosphate | endoplasmic_reticulum | - | B4galnt2 | -
HMR 0765 | D-Glucosyl-N-Acylsphingosine + Uridine-5'-Diphosphate-D-Galactose → Galactosyl Glucosyl Ceramide + Proton + Uridine Diphosphate | endoplasmic_reticulum | - | Mgat5b | -
HMR 0765 | D-Glucosyl-N-Acylsphingosine + Uridine-5'-Diphosphate-D-Galactose → Galactosyl Glucosyl Ceramide + Proton + Uridine Diphosphate | endoplasmic_reticulum | - | B3gnt2 | -
HMR 0765 | D-Glucosyl-N-Acylsphingosine + Uridine-5'-Diphosphate-D-Galactose → Galactosyl Glucosyl Ceramide + Proton + Uridine Diphosphate | endoplasmic_reticulum | - | B3galt1 | -
HMR 0765 | D-Glucosyl-N-Acylsphingosine + Uridine-5'-Diphosphate-D-Galactose → Galactosyl Glucosyl Ceramide + Proton + Uridine Diphosphate | endoplasmic_reticulum | - | Fut9 | -
HMR 0765 | D-Glucosyl-N-Acylsphingosine + Uridine-5'-Diphosphate-D-Galactose → Galactosyl Glucosyl Ceramide + Proton + Uridine Diphosphate | endoplasmic_reticulum | - | Pofut3 | -
HMR 0765 | D-Glucosyl-N-Acylsphingosine + Uridine-5'-Diphosphate-D-Galactose → Galactosyl Glucosyl Ceramide + Proton + Uridine Diphosphate | endoplasmic_reticulum | - | Qtgal | -
HMR 0765 | D-Glucosyl-N-Acylsphingosine + Uridine-5'-Diphosphate-D-Galactose → Galactosyl Glucosyl Ceramide + Proton + Uridine Diphosphate | endoplasmic_reticulum | - | B3gnt4 | -
HMR 0765 | D-Glucosyl-N-Acylsphingosine + Uridine-5'-Diphosphate-D-Galactose → Galactosyl Glucosyl Ceramide + Proton + Uridine Diphosphate | endoplasmic_reticulum | - | B3gnt5 | -
HMR 0765 | D-Glucosyl-N-Acylsphingosine + Uridine-5'-Diphosphate-D-Galactose → Galactosyl Glucosyl Ceramide + Proton + Uridine Diphosphate | endoplasmic_reticulum | - | B3gnt8 | -
HMR 0765 | D-Glucosyl-N-Acylsphingosine + Uridine-5'-Diphosphate-D-Galactose → Galactosyl Glucosyl Ceramide + Proton + Uridine Diphosphate | endoplasmic_reticulum | - | Pigb | -
HMR 0765 | D-Glucosyl-N-Acylsphingosine + Uridine-5'-Diphosphate-D-Galactose → Galactosyl Glucosyl Ceramide + Proton + Uridine Diphosphate | endoplasmic_reticulum | - | B3gnt3 | -
HMR 0765 | D-Glucosyl-N-Acylsphingosine + Uridine-5'-Diphosphate-D-Galactose → Galactosyl Glucosyl Ceramide + Proton + Uridine Diphosphate | endoplasmic_reticulum | - | Fut7 | -
HMR 0765 | D-Glucosyl-N-Acylsphingosine + Uridine-5'-Diphosphate-D-Galactose → Galactosyl Glucosyl Ceramide + Proton + Uridine Diphosphate | endoplasmic_reticulum | - | B4galnt4 | -
HMR 0765 | D-Glucosyl-N-Acylsphingosine + Uridine-5'-Diphosphate-D-Galactose → Galactosyl Glucosyl Ceramide + Proton + Uridine Diphosphate | endoplasmic_reticulum | - | B3galt5 | -
HMR 0765 | D-Glucosyl-N-Acylsphingosine + Uridine-5'-Diphosphate-D-Galactose → Galactosyl Glucosyl Ceramide + Proton + Uridine Diphosphate | endoplasmic_reticulum | - | B3glct | -
HMR 0765 | D-Glucosyl-N-Acylsphingosine + Uridine-5'-Diphosphate-D-Galactose → Galactosyl Glucosyl Ceramide + Proton + Uridine Diphosphate | endoplasmic_reticulum | - | Alg1 | -
HMR 0765 | D-Glucosyl-N-Acylsphingosine + Uridine-5'-Diphosphate-D-Galactose → Galactosyl Glucosyl Ceramide + Proton + Uridine Diphosphate | endoplasmic_reticulum | - | Fut4 | -
HMR 0765 | D-Glucosyl-N-Acylsphingosine + Uridine-5'-Diphosphate-D-Galactose → Galactosyl Glucosyl Ceramide + Proton + Uridine Diphosphate | endoplasmic_reticulum | - | Pofut4 | -
HMR 0765 | D-Glucosyl-N-Acylsphingosine + Uridine-5'-Diphosphate-D-Galactose → Galactosyl Glucosyl Ceramide + Proton + Uridine Diphosphate | endoplasmic_reticulum | - | B3gnt6 | -
HMR 0765 | D-Glucosyl-N-Acylsphingosine + Uridine-5'-Diphosphate-D-Galactose → Galactosyl Glucosyl Ceramide + Proton + Uridine Diphosphate | endoplasmic_reticulum | - | Glt6d1 | -
HMR 0765 | D-Glucosyl-N-Acylsphingosine + Uridine-5'-Diphosphate-D-Galactose → Galactosyl Glucosyl Ceramide + Proton + Uridine Diphosphate | endoplasmic_reticulum | - | Pomgnt1 | -
HMR 0765 | D-Glucosyl-N-Acylsphingosine + Uridine-5'-Diphosphate-D-Galactose → Galactosyl Glucosyl Ceramide + Proton + Uridine Diphosphate | endoplasmic_reticulum | - | Mgat4d | -
HMR 0765 | D-Glucosyl-N-Acylsphingosine + Uridine-5'-Diphosphate-D-Galactose → Galactosyl Glucosyl Ceramide + Proton + Uridine Diphosphate | endoplasmic_reticulum | - | B3gnt9 | -
HMR 0765 | D-Glucosyl-N-Acylsphingosine + Uridine-5'-Diphosphate-D-Galactose → Galactosyl Glucosyl Ceramide + Proton + Uridine Diphosphate | endoplasmic_reticulum | - | B4galt1 | -
HMR 0765 | D-Glucosyl-N-Acylsphingosine + Uridine-5'-Diphosphate-D-Galactose → Galactosyl Glucosyl Ceramide + Proton + Uridine Diphosphate | endoplasmic_reticulum | - | Uggt2 | -
HMR 0765 | D-Glucosyl-N-Acylsphingosine + Uridine-5'-Diphosphate-D-Galactose → Galactosyl Glucosyl Ceramide + Proton + Uridine Diphosphate | endoplasmic_reticulum | - | Galntl5 | -
HMR 0765 | D-Glucosyl-N-Acylsphingosine + Uridine-5'-Diphosphate-D-Galactose → Galactosyl Glucosyl Ceramide + Proton + Uridine Diphosphate | endoplasmic_reticulum | - | Galnt7 | -